AGORA 1.03 Gordonia rubripertincta NBRC 101908: Transport, extracellular (part 2 of 2)
Organism: Gordonia rubripertincta NBRC 101908
180 reactions and 102 genes.

90. Transport of Guanine
   Guanine [extracellular space] <-> Guanine [cytosol]

91. guanine transport in via proton symport
   Guanine [extracellular space] + H+ [extracellular space] -> Guanine [cytosol] + H+ [cytosol]

92. H2O Transport via Diffusion
   H2O [extracellular space] <-> H2O [cytosol]
   Genes: unknown gene

93. h2s transport (diffusion)
   Hydrogen sulfide [extracellular space] <-> Hydrogen sulfide [cytosol]

94. Heme transport via ABC system, EC 3.6.3.41
   ATP [cytosol] + H2O [cytosol] + Protoheme [extracellular space] -> ADP [cytosol] + H+ [cytosol] + Protoheme [cytosol] + phosphate [cytosol]

95. hexanesulfonate transport via ABC system
   ATP [cytosol] + H2O [cytosol] + hexanesulfonate [extracellular space] -> ADP [cytosol] + H+ [cytosol] + hexanesulfonate [cytosol] + phosphate [cytosol]
   Genes: g.23931.CDS.1773 and unknown gene and g.23931.CDS.1713

96. Mercury (Hg+2) ABC transporter
   ATP [cytosol] + H2O [cytosol] + Hg2+ [cytosol] -> ADP [cytosol] + H+ [cytosol] + Hg2+ [extracellular space] + phosphate [cytosol]
   Genes: g.23931.CDS.883 or g.23931.CDS.860 or g.23931.CDS.3503 or g.23931.CDS.2851 or g.23931.CDS.3596 or g.23931.CDS.878 or g.23931.CDS.3525 or g.23931.CDS.959 or g.23931.CDS.1341 or g.23931.CDS.316 or g.23931.CDS.1806

97. Histamine transport out via proton symport
   H+ [cytosol] + histamium [cytosol] -> H+ [extracellular space] + histamium [extracellular space]

98. L-histidine reversible transport via proton symport
   H+ [extracellular space] + L-histidine [extracellular space] <-> H+ [cytosol] + L-histidine [cytosol]

99. Hypoxanthine transport irreversible
   Hypoxanthine [extracellular space] -> Hypoxanthine [cytosol]
   Genes: g.23931.CDS.1159

100. L-isoleucine transport via ABC system
   ATP [cytosol] + H2O [cytosol] + L-isoleucine [extracellular space] -> ADP [cytosol] + H+ [cytosol] + L-isoleucine [cytosol] + phosphate [cytosol]
   Genes: (g.23931.CDS.740 or g.23931.CDS.3892 or g.23931.CDS.26 or g.23931.CDS.3522 or g.23931.CDS.4736) or g.23931.CDS.3798 or g.23931.CDS.4664 or (g.23931.CDS.461 or g.23931.CDS.4012) or g.23931.CDS.4603

101. Indole-3-acetate transport in via proton symport reversible
   H+ [extracellular space] + indole-3-acetate [extracellular space] <-> H+ [cytosol] + indole-3-acetate [cytosol]

102. Inulin import through ABC transport system
   ATP [cytosol] + H2O [cytosol] + Chicory inulin, 30 monosaccharide units (29 fru, 1 glc) on average [extracellular space] -> ADP [cytosol] + H+ [cytosol] + Chicory inulin, 30 monosaccharide units (29 fru, 1 glc) on average [cytosol] + phosphate [cytosol]

103. isethionate transport via ABC system
   ATP [cytosol] + H2O [cytosol] + Isethionic acid [extracellular space] -> ADP [cytosol] + H+ [cytosol] + Isethionic acid [cytosol] + phosphate [cytosol]
   Genes: g.23931.CDS.1773 and g.23931.CDS.1713 and unknown gene

104. L-cysteate transport via ABC system
   L-cysteate(1-) [extracellular space] + ATP [cytosol] + H2O [cytosol] -> L-cysteate(1-) [cytosol] + ADP [cytosol] + H+ [cytosol] + phosphate [cytosol]
   Genes: g.23931.CDS.1773 and unknown gene and g.23931.CDS.1713

105. L-leucine transport via ABC system
   ATP [cytosol] + H2O [cytosol] + L-leucine [extracellular space] -> ADP [cytosol] + H+ [cytosol] + L-leucine [cytosol] + phosphate [cytosol]
   Genes: (g.23931.CDS.4736 or g.23931.CDS.3522 or g.23931.CDS.26 or g.23931.CDS.3892 or g.23931.CDS.740) or g.23931.CDS.3798 or g.23931.CDS.4664 or (g.23931.CDS.461 or g.23931.CDS.4012) or g.23931.CDS.4603

106. L-lysine reversible transport via proton symport
   H+ [extracellular space] + L-lysinium(1+) [extracellular space] <-> H+ [cytosol] + L-lysinium(1+) [cytosol]

107. maltohexaose transport via ABC system
   ATP [cytosol] + H2O [cytosol] + Maltohexaose [extracellular space] -> ADP [cytosol] + H+ [cytosol] + Maltohexaose [cytosol] + phosphate [cytosol]
   Genes: g.23931.CDS.1383

108. Maltotriose transport via ABC system, EC 3.6.3
   ATP [cytosol] + H2O [cytosol] + maltotriose [extracellular space] -> ADP [cytosol] + H+ [cytosol] + maltotriose [cytosol] + phosphate [cytosol]
   Genes: unknown gene and g.23931.CDS.1383 and unknown genes

109. maltose transport via ABC system, EC 3.6.3.19
   ATP [cytosol] + H2O [cytosol] + Maltose [extracellular space] -> ADP [cytosol] + H+ [cytosol] + Maltose [cytosol] + phosphate [cytosol]
   Genes: unknown genes and g.23931.CDS.1383

110. maltose transport via PEP:Pyr PTS
   Maltose [extracellular space] + Phosphoenolpyruvate [cytosol] -> Maltose 6-phosphate [cytosol] + pyruvate [cytosol]
   Genes: g.23931.CDS.1593 and g.23931.CDS.1194 and unknown genes

111. mannose transport via ABC transporter
   ATP [cytosol] + H2O [cytosol] + D-Mannose [extracellular space] -> ADP [cytosol] + H+ [cytosol] + D-Mannose [cytosol] + phosphate [cytosol]

112. D-mannose transport in via proton symport reversible
   H+ [extracellular space] + D-Mannose [extracellular space] <-> H+ [cytosol] + D-Mannose [cytosol]
   Genes: g.23931.CDS.154

113. D-mannose transport via PEP:Pyr PTS
   D-Mannose [extracellular space] + Phosphoenolpyruvate [cytosol] -> D-Mannose 6-phosphate [cytosol] + pyruvate [cytosol]
   Genes: unknown gene and g.23931.CDS.1593 and unknown gene and g.23931.CDS.1194 and unknown gene

114. L-methionyl-L-alanine transport via ABC system
   ATP [cytosol] + H2O [cytosol] + L-methionyl-L-alanine [extracellular space] -> ADP [cytosol] + H+ [cytosol] + L-methionyl-L-alanine [cytosol] + phosphate [cytosol]
   Genes: g.23931.CDS.3094 or (g.23931.CDS.2116 or g.23931.CDS.642) or g.23931.CDS.3834 or (g.23931.CDS.2981 or g.23931.CDS.3219 or g.23931.CDS.782)

115. D-methionine transport via ABC system
   ATP [cytosol] + H2O [cytosol] + D-Methionine [extracellular space] -> ADP [cytosol] + H+ [cytosol] + D-Methionine [cytosol] + phosphate [cytosol]
   Genes: unknown gene and g.23931.CDS.1666 and g.23931.CDS.1274

116. L-methionine S-oxide transport via ABC system
   ATP [cytosol] + H2O [cytosol] + L-Methionine Sulfoxide [extracellular space] -> ADP [cytosol] + H+ [cytosol] + L-Methionine Sulfoxide [cytosol] + phosphate [cytosol]
   Genes: g.23931.CDS.1666 and g.23931.CDS.1274 and unknown gene

117. L-methionine-S-oxide reductase, reversible
   L-Methionine Sulfoxide + Reduced thioredoxin <-> H2O + L-methionine + Oxidized thioredoxin  (cytosol)
   Genes: g.23931.CDS.4313 or g.23931.CDS.2617

118. L-methionine reversible transport via proton symport
   H+ [extracellular space] + L-methionine [extracellular space] <-> H+ [cytosol] + L-methionine [cytosol]

119. L-methionine R-oxide transport via ABC system
   ATP [cytosol] + H2O [cytosol] + L-methionine-R-sulfoxide [extracellular space] -> ADP [cytosol] + H+ [cytosol] + L-methionine-R-sulfoxide [cytosol] + phosphate [cytosol]
   Genes: g.23931.CDS.1666 and g.23931.CDS.1274 and unknown gene

120. L-methionine transport via ABC system
   ATP [cytosol] + H2O [cytosol] + L-methionine [extracellular space] -> ADP [cytosol] + H+ [cytosol] + L-methionine [cytosol] + phosphate [cytosol]
   Genes: unknown gene and g.23931.CDS.1666 and g.23931.CDS.1274

121. Menaquinone Secretion/ Uptake (Menaquinone 8)
   Menaquinone 8 [cytosol] <-> Menaquinone 8 [extracellular space]

122. mannitol transport via PEP:Pyr PTS
   D-Mannitol [extracellular space] + Phosphoenolpyruvate [cytosol] -> D-Mannitol 1-phosphate [cytosol] + pyruvate [cytosol]
   Genes: unknown gene and g.23931.CDS.1194 and unknown gene and g.23931.CDS.1593 and unknown gene

123. manganese transport via ABC system, EC 3.6.3.35
   ATP [cytosol] + H2O [cytosol] + Mn2+ [extracellular space] -> ADP [cytosol] + H+ [cytosol] + Mn2+ [cytosol] + phosphate [cytosol]
   Genes: g.23931.CDS.2743 and g.23931.CDS.2144 and unknown gene and g.23931.CDS.2549

124. manganese transport in via proton symport
   H+ [extracellular space] + Mn2+ [extracellular space] -> H+ [cytosol] + Mn2+ [cytosol]
   Genes: g.23931.CDS.3550

125. MOPS transport via ABC system
   ATP [cytosol] + H2O [cytosol] + 3-(n-Morpholino)Propanesulfonic Acid [extracellular space] -> ADP [cytosol] + H+ [cytosol] + 3-(n-Morpholino)Propanesulfonic Acid [cytosol] + phosphate [cytosol]
   Genes: g.23931.CDS.1773 and g.23931.CDS.1713 and unknown gene

126. methanesulfonate transport via ABC system (periplasm)
   ATP [cytosol] + H2O [cytosol] + methanesulfonate [extracellular space] -> ADP [cytosol] + H+ [cytosol] + methanesulfonate [cytosol] + phosphate [cytosol]
   Genes: g.23931.CDS.1713 and unknown gene and g.23931.CDS.1773

127. Nicotinic acid transport by proton symport reversible
   H+ [cytosol] + Nicotinate [cytosol] <-> H+ [extracellular space] + Nicotinate [extracellular space]

128. Sodium Proton Antiporter (H:Na Is 1:1)
   H+ [extracellular space] + Sodium [cytosol] <-> H+ [cytosol] + Sodium [extracellular space]
   Genes: (g.23931.CDS.726 or g.23931.CDS.1755) or (g.23931.CDS.4449 or g.23931.CDS.4267 or g.23931.CDS.2267) or ((g.23931.CDS.2267 or g.23931.CDS.4267 or g.23931.CDS.4449) and unknown gene)

129. Transport of Ammonium ion
   Ammonium [extracellular space] <-> Ammonium [cytosol]
   Genes: g.23931.CDS.2183 or g.23931.CDS.4237

130. nitrite transport in via proton symport, reversible
   H+ [extracellular space] + Nitrite [extracellular space] <-> H+ [cytosol] + Nitrite [cytosol]
   Genes: g.23931.CDS.1807

131. nitrate transport via ABC system
   ATP [cytosol] + H2O [cytosol] + Nitrate [extracellular space] -> ADP [cytosol] + H+ [cytosol] + Nitrate [cytosol] + phosphate [cytosol]
   Genes: g.23931.CDS.1673

132. nitrate transport in via proton symport
   H+ [extracellular space] + Nitrate [extracellular space] -> H+ [cytosol] + Nitrate [cytosol]
   Genes: g.23931.CDS.1807

133. O2 Transport (Diffusion)
   O2 [extracellular space] <-> O2 [cytosol]
   Genes: unknown gene

134. Fatty Acid Transport via Diffusion
   octadecenoate (n-C18:1) [extracellular space] <-> octadecenoate (n-C18:1) [cytosol]

135. orntithine reversible transport in via proton symport
   H+ [extracellular space] + Ornithine [extracellular space] <-> H+ [cytosol] + Ornithine [cytosol]

136. Lead (Pb+2) ABC transporter
   ATP [cytosol] + H2O [cytosol] + Lead [cytosol] -> ADP [cytosol] + H+ [cytosol] + Lead [extracellular space] + phosphate [cytosol]
   Genes: g.23931.CDS.883 or g.23931.CDS.860 or g.23931.CDS.2851 or g.23931.CDS.3503 or g.23931.CDS.3525 or g.23931.CDS.878 or g.23931.CDS.3596 or g.23931.CDS.1806 or g.23931.CDS.1341 or g.23931.CDS.959 or g.23931.CDS.316

137. L-phenylalanine reversible transport via proton symport
   H+ [extracellular space] + L-phenylalanine [extracellular space] <-> H+ [cytosol] + L-phenylalanine [cytosol]
   Genes: unknown gene and g.23931.CDS.2585

138. phosphate transport via ABC system, EC 3.6.3.27
   ATP [cytosol] + H2O [cytosol] + phosphate [extracellular space] -> ADP [cytosol] + H+ [cytosol] + 2 phosphate [cytosol]
   Genes: g.23931.CDS.4789 and g.23931.CDS.4525 and g.23931.CDS.4590 and g.23931.CDS.4648

139. Transport of Orthophosphate
   H+ [extracellular space] + phosphate [extracellular space] <-> H+ [cytosol] + phosphate [cytosol]
   Genes: g.23931.CDS.2925 or g.23931.CDS.261

140. propionate transporter, irreversible
   propionate [cytosol] -> propionate [extracellular space]

141. Diphosphate export via proton symport
   H+ [cytosol] + Diphosphate [cytosol] -> H+ [extracellular space] + Diphosphate [extracellular space]
   Genes: g.23931.CDS.2925 or g.23931.CDS.261

142. L-proline transport via ABC system
   ATP [cytosol] + H2O [cytosol] + L-proline [extracellular space] -> ADP [cytosol] + H+ [cytosol] + phosphate [cytosol] + L-proline [cytosol]
   Genes: g.23931.CDS.4654

143. L-Proline Reversible Transport via Proton Symport
   H+ [extracellular space] + L-proline [extracellular space] <-> H+ [cytosol] + L-proline [cytosol]

144. Pyridoxamine transport via ECF transporter
   ATP [cytosol] + H2O [cytosol] + Pyridoxamine [extracellular space] -> ADP [cytosol] + H+ [cytosol] + phosphate [cytosol] + Pyridoxamine [cytosol]

145. Pyridoxine transport via ECF transporter
   ATP [cytosol] + H2O [cytosol] + Pyridoxine [extracellular space] -> ADP [cytosol] + H+ [cytosol] + phosphate [cytosol] + Pyridoxine [cytosol]

146. Pyridoxal transport via ECF transporter
   ATP [cytosol] + H2O [cytosol] + Pyridoxal [extracellular space] -> ADP [cytosol] + H+ [cytosol] + phosphate [cytosol] + Pyridoxal [cytosol]

147. Ubiquinone-8 uptake via ABC transporter
   ATP [cytosol] + H2O [cytosol] + Ubiquinone-8 [extracellular space] -> ADP [cytosol] + H+ [cytosol] + phosphate [cytosol] + Ubiquinone-8 [cytosol]

148. salicin transport via PEP:Pyr PTS
   Phosphoenolpyruvate [cytosol] + Salicin [extracellular space] -> pyruvate [cytosol] + Salicin 6-phosphate [cytosol]
   Genes: g.23931.CDS.1593 and unknown gene and g.23931.CDS.1194 and unknown genes

149. D sorbitol transport via PEPPyr PTS
   Phosphoenolpyruvate [cytosol] + D-glucitol [extracellular space] -> pyruvate [cytosol] + D-Sorbitol 6-phosphate [cytosol]
   Genes: unknown genes and g.23931.CDS.1194 and unknown gene and g.23931.CDS.1593

150. L-serine reversible transport via proton symport
   H+ [extracellular space] + L-serine [extracellular space] <-> H+ [cytosol] + L-serine [cytosol]
   Genes: g.23931.CDS.2650

151. Siroheme transport via ABC system
   ATP [cytosol] + H2O [cytosol] + Siroheme [extracellular space] -> ADP [cytosol] + H+ [cytosol] + phosphate [cytosol] + Siroheme [cytosol]

152. sulfate transport in via proton symport
   H+ [extracellular space] + sulfate [extracellular space] <-> H+ [cytosol] + sulfate [cytosol]
   Genes: g.23931.CDS.2545 or g.23931.CDS.4770 or g.23931.CDS.2507

153. spermidine transport via ABC system, EC 3.6.3.31
   ATP [cytosol] + H2O [cytosol] + Spermidine [extracellular space] -> ADP [cytosol] + H+ [cytosol] + phosphate [cytosol] + Spermidine [cytosol]
   Genes: unknown gene

154. Dopamine transport out via proton symport
   H+ [cytosol] + serotonin(1+) [cytosol] -> H+ [extracellular space] + serotonin(1+) [extracellular space]

155. succinate transport via proton symport
   H+ [extracellular space] + Succinate [extracellular space] <-> H+ [cytosol] + Succinate [cytosol]

156. sucrose transport via PEP:Pyr PTS
   Phosphoenolpyruvate [cytosol] + Sucrose [extracellular space] -> pyruvate [cytosol] + Sucrose 6-phosphate [cytosol]
   Genes: unknown gene and g.23931.CDS.1194 and unknown gene and g.23931.CDS.1593

157. sulfoacetate transport via ABC system
   ATP [cytosol] + H2O [cytosol] + sulfoacetate [extracellular space] -> ADP [cytosol] + H+ [cytosol] + phosphate [cytosol] + sulfoacetate [cytosol]
   Genes: g.23931.CDS.1773 and unknown gene and g.23931.CDS.1713

158. sulfate transport via ABC system, EC 3.6.3.25
   ATP [cytosol] + H2O [cytosol] + sulfate [extracellular space] -> ADP [cytosol] + H+ [cytosol] + phosphate [cytosol] + sulfate [cytosol]
   Genes: g.23931.CDS.3540 and g.23931.CDS.3521 and g.23931.CDS.3497 and g.23931.CDS.3654

159. taurine transport via ABC system, EC 3.6.3.36
   ATP [cytosol] + H2O [cytosol] + Taurine [extracellular space] -> ADP [cytosol] + H+ [cytosol] + phosphate [cytosol] + Taurine [cytosol]
   Genes: (g.23931.CDS.1773 and unknown gene and g.23931.CDS.1713) or g.23931.CDS.1673 or g.23931.CDS.4165

160. Thymidine Transport in via Proton Symport Reversible
   H+ [extracellular space] + Thymidine [extracellular space] <-> H+ [cytosol] + Thymidine [cytosol]

161. thiamine transport via ABC system
   ATP [cytosol] + H2O [cytosol] + Thiamin [extracellular space] -> ADP [cytosol] + H+ [cytosol] + phosphate [cytosol] + Thiamin [cytosol]
   Genes: g.23931.CDS.2146 and unknown genes

162. Thiamine Transport in via Proton Antiport
   H+ [cytosol] + Thiamin [extracellular space] <-> H+ [extracellular space] + Thiamin [cytosol]
   Genes: g.23931.CDS.2172

163. L-threonine reversible transport via proton symport
   H+ [extracellular space] + L-threonine [extracellular space] <-> H+ [cytosol] + L-threonine [cytosol]

164. trehalose transport via PEP:Pyr PTS, EC 2.7.1.69
   Phosphoenolpyruvate [cytosol] + Trehalose [extracellular space] -> pyruvate [cytosol] + alpha,alpha-Trehalose 6-phosphate [cytosol]
   Genes: g.23931.CDS.1194 and unknown genes and g.23931.CDS.1593

165. L-tryptophan reversible transport via proton symport
   H+ [extracellular space] + L-tryptophan [extracellular space] <-> H+ [cytosol] + L-tryptophan [cytosol]
   Genes: g.23931.CDS.2585

166. Tryptamine transport out via proton symport
   H+ [cytosol] + tryptaminium [cytosol] -> H+ [extracellular space] + tryptaminium [extracellular space]

167. thiosulfate transport via ABC system, EC 3.6.3.25
   ATP [cytosol] + H2O [cytosol] + thiosulfate(2-) [extracellular space] -> ADP [cytosol] + H+ [cytosol] + phosphate [cytosol] + thiosulfate(2-) [cytosol]
   Genes: g.23931.CDS.3521 or g.23931.CDS.3540

168. Tyramine transport in via proton symport reversible
   H+ [extracellular space] + tyraminium [extracellular space] <-> H+ [cytosol] + tyraminium [cytosol]

169. L-tyrosine reversible transport via proton symport
   H+ [extracellular space] + L-tyrosine [extracellular space] <-> H+ [cytosol] + L-tyrosine [cytosol]
   Genes: g.23931.CDS.2585

170. uracil transport in via proton symport
   H+ [extracellular space] + uracil [extracellular space] -> H+ [cytosol] + uracil [cytosol]
   Genes: g.23931.CDS.2172 or g.23931.CDS.2570

171. Uridine Transport in via Proton Symport Reversible
   H+ [extracellular space] + Uridine [extracellular space] <-> H+ [cytosol] + Uridine [cytosol]

172. L-valine transport via ABC system
   ATP [cytosol] + H2O [cytosol] + L-valine [extracellular space] -> ADP [cytosol] + H+ [cytosol] + phosphate [cytosol] + L-valine [cytosol]
   Genes: (g.23931.CDS.3892 or g.23931.CDS.740 or g.23931.CDS.26 or g.23931.CDS.3522 or g.23931.CDS.4736) or g.23931.CDS.3798 or g.23931.CDS.4664 or (g.23931.CDS.461 or g.23931.CDS.4012) or g.23931.CDS.4603

173. L-valine reversible transport via proton symport
   H+ [extracellular space] + L-valine [extracellular space] <-> H+ [cytosol] + L-valine [cytosol]

174. Major Facilitator(MFS) TCDB:2.A.1.14.6
   Chloride [extracellular space] <-> Chloride [cytosol]
   Genes: unknown gene

175. Copper transport via ABC system, EC 3.6.3.4
   ATP [cytosol] + Cu2+ [extracellular space] + H2O [cytosol] -> ADP [cytosol] + Cu2+ [cytosol] + H+ [cytosol] + phosphate [cytosol]
   Genes: g.23931.CDS.3596 or g.23931.CDS.3525 or g.23931.CDS.878 or g.23931.CDS.959 or g.23931.CDS.316 or g.23931.CDS.1341 or g.23931.CDS.1806 or g.23931.CDS.883 or g.23931.CDS.860 or g.23931.CDS.3503 or g.23931.CDS.2851

176. Copper export via ATPase, EC 3.6.3, 3.6.3.4
   ATP [cytosol] + Cu2+ [cytosol] + H2O [cytosol] -> ADP [cytosol] + Cu2+ [extracellular space] + H+ [cytosol] + phosphate [cytosol]
   Genes: g.23931.CDS.878 or g.23931.CDS.3525 or g.23931.CDS.3596 or g.23931.CDS.1806 or g.23931.CDS.316 or g.23931.CDS.959 or g.23931.CDS.1341 or g.23931.CDS.883 or g.23931.CDS.860 or g.23931.CDS.3503 or g.23931.CDS.2851

177. magnesium transport via ABC system, EC 3.6.3.2
   ATP [cytosol] + H2O [cytosol] + magnesium [extracellular space] -> ADP [cytosol] + H+ [cytosol] + magnesium [cytosol] + phosphate [cytosol]
   Genes: unknown gene

178. magnesium transport in/out via permease (no H+)
   magnesium [cytosol] <-> magnesium [extracellular space]
   Genes: g.23931.CDS.1420 or g.23931.CDS.2785 or g.23931.CDS.2923

179. D-ribose transport out via ABC system
   ATP [cytosol] + H2O [cytosol] + D-ribose [cytosol] -> ADP [cytosol] + H+ [cytosol] + phosphate [cytosol] + D-ribose [extracellular space]
   Genes: g.23931.CDS.4292 and unknown genes

180. D-ribose transport via ABC system, EC 3.6.3.17
   ATP [cytosol] + H2O [cytosol] + D-ribose [extracellular space] -> ADP [cytosol] + H+ [cytosol] + phosphate [cytosol] + D-ribose [cytosol]
   Genes: unknown genes and g.23931.CDS.4292